One subsystem of 243273.25 (emmamglass/ProbioticsAndWomensHealth), a genome-scale metabolic model of Mycoplasmoides genitalium G37: 7 reactions and 1 gene.
The model file names no subsystems; reactions are grouped by the subsystem or pathway that their identifiers have in BiGG, VMH, KEGG or MetaCyc, so a group may be only a fragment of its pathway.
Gene identifiers with a prefix, such as dex:HWD60_13890, appear to be sequence matches in KEGG and can belong to other species.

1. Enoyl-Coa Hydratase (C8:0), EC 4.2.1.17, 4.2.1.74
   (S)-Hydroxyoctanoyl-CoA <=> (2E)-Octenoyl-CoA + H2O  (cytosol)
   Genes: dex:HWD60_13890

2. Enoyl-Coa Hydratase (C6:0), EC 4.2.1.-, 4.2.1.17, 4.2.1.74
   (S)-Hydroxyhexanoyl-CoA <=> (2E)-Hexenoyl-CoA + H2O  (cytosol)
   Genes: dex:HWD60_13890

3. Enoyl-Coa Hydratase (C14:0), EC 4.2.1.17, 4.2.1.74
   (S)-3-Hydroxytetradecanoyl-CoA <=> (2E)-Tetradecenoyl-CoA + H2O  (cytosol)
   Genes: dex:HWD60_13890

4. Enoyl-Coa Hydratase (C12:0), EC 4.2.1.17, 4.2.1.74
   (S)-3-Hydroxydodecanoyl-CoA <=> (2E)-Dodecenoyl-CoA + H2O  (cytosol)
   Genes: dex:HWD60_13890

5. Enoyl-Coa Hydratase (C10:0), EC 4.2.1.17, 4.2.1.74
   (S)-Hydroxydecanoyl-CoA <=> (2E)-Decenoyl-CoA + H2O  (cytosol)
   Genes: dex:HWD60_13890

6. (3S)-3-Hydroxyacyl-CoA hydro-lyase, EC 4.2.1.-, 4.2.1.134, 4.2.1.17
   (S)-3-Hydroxyacyl-CoA <=> trans-2-Enoyl-CoA + H2O  (cytosol)
   Genes: dex:HWD60_13890

7. Enoyl-Coa Hydratase (C16:0), EC 4.2.1.17, 4.2.1.74
   (S)-3-Hydroxyhexadecanoyl-CoA <=> (2E)-Hexadecenoyl-CoA + H2O  (cytosol)
   Genes: dex:HWD60_13890

Subsystem: Fatty acid elongation